Gut microbiome atlas model msp_0752: Histidine metabolism
Organism: Ruminococcus sp. CAG:624 & UBA6407 & UBA4697 (metagenomic species pangenome msp_0752)
9 reactions.
The model file names no subsystems; reactions are grouped by the subsystem or pathway that their identifiers have in BiGG, VMH, KEGG or MetaCyc, so a group may be only a fragment of its pathway.

1. 1-(5-Phospho-D-ribosyl)-ATP:pyrophosphate phosphoribosyl-transferase, EC 2.4.2.17
   ATP + PRPP => PPi + Phosphoribosyl-ATP  (cytosol)

2. Phosphoribosyl-ATP pyrophosphohydrolase, EC 3.6.1.31
   H2O + Phosphoribosyl-ATP => PPi + Phosphoribosyl-AMP  (cytosol)

3. 1-(5-phospho-D-ribosyl)-AMP 1,6-hydrolase, EC 3.5.4.19
   H2O + Phosphoribosyl-AMP <=> phosphoribosylformiminoaicar-phosphate  (cytosol)

4. N-(5'-Phospho-D-ribosylformimino)-5-amino-1-, EC 5.3.1.16
   phosphoribosylformiminoaicar-phosphate <=> phosphoribulosylformimino-AICAR-phosphate  (cytosol)

5. Imidazole-glycerol-3-phosphate synthase, EC 2.4.2.-, 4.1.3.-, 4.3.2.10
   L-Glutamine + phosphoribulosylformimino-AICAR-phosphate => L-Glutamate + H+ + D-erythro-imidazol-glycerol-phosphate + AICAR  (cytosol)

6. 5-Amino-2-oxopentanoate:2-oxoglutarate aminotransferase, EC 2.6.1.9
   2-Oxoglutarate + L-histidinol-phosphate <=> L-Glutamate + imidazole acetol-phosphate  (cytosol)

7. D-erythro-1-(Imidazol-4-yl)glycerol 3-phosphate hydro-lyase, EC 4.2.1.19
   D-erythro-imidazol-glycerol-phosphate => H2O + imidazole acetol-phosphate  (cytosol)

8. 4-imidazolone-5-propanoate amidohydrolase, EC 3.5.2.7
   H2O + 4-Imidazolone-5-propanoate => N-Formimino-L-glutamate  (cytosol)

9. L-Histidinol-phosphate phosphohydrolase, EC 3.1.3.15
   H2O + L-histidinol-phosphate => Phosphate + H+ + L-Histidinol  (cytosol)